One subsystem of KBase model GCF_001308145.2, a genome-scale metabolic model of Weissella cibaria: 18 reactions and 3 genes.
The model file names no subsystems; reactions are grouped by the subsystem or pathway that their identifiers have in BiGG, VMH, KEGG or MetaCyc, so a group may be only a fragment of its pathway.

- ATP + L-Glutamate + tRNA-Glu => PPi + AMP + H+ + L-Glutamyl-tRNA-Glu in the cytosol. L-Glutamate:tRNA(Glu) ligase (AMP-forming) (EC 6.1.1.17, 6.1.1.24), encoded by AO080_RS04385.
- O2 + 4 H+ + 4 Fe2+ <=> 2 H2O + 4 fe3 in the cytosol. Fe(II):oxygen oxidoreductase (EC 1.16.3.1), encoded by AO080_RS11795 and AO080_RS11955.
- ATP + H+ + Cobinamide => Triphosphate + Adenosyl cobinamide in the cytosol. ATP:cobinamide Cobeta-adenosyltransferase (EC 2.5.1.17), no gene assigned.
- ATP + Adenosyl cobinamide => ADP + H+ + Adenosyl cobinamide phosphate in the cytosol. Adenosyl cobinamide kinase (EC 2.7.1.156), no gene assigned.
- GTP + Adenosyl cobinamide phosphate => PPi + H+ + Adenosylcobinamide-GDP in the cytosol. Adenosyl cobinamide phosphate guanyltransferase (EC 2.7.7.62), no gene assigned.
- alpha-Ribazole + Adenosylcobinamide-GDP => H+ + GMP + Calomide in the cytosol. Adenosylcobalamin 5'-phosphate synthase (EC 2.7.8.26), no gene assigned.
- Nicotinate ribonucleotide + Dimethylbenzimidazole => H+ + Niacin + alpha-Ribazole 5'-phosphate in the cytosol. Nicotinate-nucleotide:dimethylbenzimidazole phospho-D-ribosyltransferase (EC 2.4.2.21), no gene assigned.
- H2O + alpha-Ribazole 5'-phosphate => Phosphate + alpha-Ribazole in the cytosol. alpha-ribazole 5-phosphate phosphatase (EC 3.1.3.73), no gene assigned.
- 2 5-Aminolevulinate => 2 H2O + H+ + Porphobilinogen in the cytosol. 5-aminolevulinate hydro-lyase (adding 5-aminolevulinate and cyclizing; porphobilinogen-forming) (EC 4.2.1.24), no gene assigned.
- H2O + 4 Porphobilinogen => 4 NH3 + Hydroxymethylbilane in the cytosol. porphobilinogen:(4-[2-carboxyethyl]-3-[carboxymethyl]pyrrol-2-yl)methyltransferase (hydrolysing) (EC 2.5.1.61, 4.3.1.8), no gene assigned.
- Hydroxymethylbilane => H2O + UroporphyrinogenIII in the cytosol. Hydroxymethylbilane hydro-lyase(cyclizing) (EC 4.2.1.75), no gene assigned.
- 4 H+ + UroporphyrinogenIII => 4 CO2 + CoproporphyrinogenIII in the cytosol. Uroporphyrinogen-III carboxy-lyase (EC 4.1.1.37), no gene assigned.
- O2 + 2 H+ + CoproporphyrinogenIII => 2 H2O + 2 CO2 + ProtoporphyrinogenIX in the cytosol. Coproporphyrinogen:oxygen oxidoreductase(decarboxylating) (EC 1.3.3.3), no gene assigned.
- 3 O2 + 2 ProtoporphyrinogenIX => 6 H2O + 2 Protoporphyrin in the cytosol. Protoporphyrinogen-IX:oxygen oxidoreductase (EC 1.3.3.4), no gene assigned.
- Protoporphyrin + Fe2+ => Heme + 2 H+ in the cytosol. protoheme ferro-lyase (protoporphyrin-forming) (EC 4.99.1.1), no gene assigned.
- 2 S-Adenosyl-L-methionine + UroporphyrinogenIII => 2 S-Adenosyl-homocysteine + H+ + Precorrin 2 in the cytosol. S-Adenosyl-L-methionine:uroporphyrin-III C-methyltransferase (EC 2.1.1.107), no gene assigned.
- NAD + Precorrin 2 => NADH + 2 H+ + Sirohydrochlorin in the cytosol. S-Adenosyl-L-methionine:uroporphyrin-III C-methyltransferase (EC 1.3.1.76), no gene assigned.
- Sirohydrochlorin + Fe2+ => 2 H+ + Siroheme in the cytosol. S-Adenosyl-L-methionine:uroporphyrin-III C-methyltransferase (EC 4.99.1.4), no gene assigned.

Subsystem: Porphyrin and chlorophyll metabolism